471189.9 (emmamglass/ProbioticsAndWomensHealth): Folate biosynthesis
Organism: Gordonibacter pamelaeae
11 reactions and 14 genes.
The model file names no subsystems; reactions are grouped by the subsystem or pathway that their identifiers have in BiGG, VMH, KEGG or MetaCyc, so a group may be only a fragment of its pathway.
Identifiers like mtuh:I917_06110 are KEGG genes, often of other species, which seem to stand in for this genome's matching genes.

1. Molybdenum Cofactor Biosynthesis Protein 1 (rxn24829_c), EC 4.1.99.18
   H2O + GTP -> 8-amino-2,12,12-trihydroxy-4,4a,5a,6,9,10,11,11a,12,12a-decahydro-[1,3,2]dioxaphosphinino[4',5':5,6]pyrano[3,2-g]pteridine 2-oxide + PPi + H+  (cytosol)
   Genes: mtuh:I917_06110 or cber:B5D82_11735 or mka:MK1540 or dol:Dole_2859 or dax:FDQ92_14275 or iho:Igni_0698 or gpa:GPA_24840

2. (2-amino-4-hydroxy-7,8-dihydropteridin-6-yl)methyl-diphosphate:4-aminobenzoate 2-amino-4-hydroxydihydropteridine-6-methenyltransferase (rxn30380_c), EC 2.5.1.15
   ABEE + 2-Amino-4-hydroxy-6-hydroxymethyl-7-8-dihydropteridinediphosphate -> PPi + Dihydropteroate  (cytosol)
   Genes: ele:Elen_2895

3. 7,8-dihydrofolate synthetase (rxn19488_c), EC 6.3.2.12, 6.3.2.17
   Dihydropteroate + ATP + L-Glutamate -> Dihydrofolate + ADP + Phosphate + H+  (cytosol)
   Genes: ele:Elen_2780

4. 2-Amino-4-hydroxy-6-hydroxymethyl-7,8-dihydropteridine:4- (rxn30369_c), EC 2.5.1.15
   6-hydroxymethyl dihydropterin + ABEE <-> H2O + Dihydropteroate  (cytosol)
   Genes: ele:Elen_2895

5. Gtp 8,9-Hydrolase (rxn00302_c), EC 3.5.4.16
   H2O + GTP -> Formamidopyrimidine nucleoside triphosphate + H+  (cytosol)
   Genes: ruk:A4V00_00365 or gpa:GPA_27440

6. Formamidopyrimidine Nucleoside Triphosphate Amidohydrolase (rxn03419_c), EC 3.5.4.16
   H2O + Formamidopyrimidine nucleoside triphosphate <-> 2,5-Diaminopyrimidine nucleoside triphosphate + Formate + H+  (cytosol)
   Genes: ruk:A4V00_00365 or gpa:GPA_27440

7. 2,5-Diaminopyrimidine Nucleoside Triphosphate Mutase (rxn03421_c), EC 3.5.4.16
   2,5-Diaminopyrimidine nucleoside triphosphate <-> 2,5-Diamino-6-(5'-triphosphoryl-3',4'-trihydroxy-2'-oxopentyl)- amino-4-oxopyrimidine  (cytosol)
   Genes: ruk:A4V00_00365 or gpa:GPA_27440

8. 2-Amino-4-Hydroxy-6-(Erythro-1,2,3-Trihydroxypropyl) Dihydropteridine Triphosphate Hydrolase (rxn03174_c), EC 3.5.4.16
   2,5-Diamino-6-(5'-triphosphoryl-3',4'-trihydroxy-2'-oxopentyl)- amino-4-oxopyrimidine -> H2O + 7,8-Dihydroneopterin 3'-triphosphate  (cytosol)
   Genes: ruk:A4V00_00365 or gpa:GPA_27440

9. 2-Amino-4-Hydroxy-6-(Erythro-1,2,3-Trihydroxypropyl) Dihydropteridine Triphosphate Phosphohydrolase (Alkaline Optimum) (rxn03167_c), EC 3.1.3.1
   7,8-Dihydroneopterin 3'-triphosphate + 3 H2O -> Dihydroneopterin + 3 Phosphate + 2 H+  (cytosol)
   Genes: pmo:Pmob_1448

10. 2-Amino-4-Hydroxy-6-(Erythro-1,2,3-Trihydroxypropyl) Dihydropteridine Triphosphate Lyase (rxn02986_c), EC 4.2.3.12
   7,8-Dihydroneopterin 3'-triphosphate <-> 6-Pyruvoyltetrahydropterin + Triphosphate  (cytosol)
   Genes: gpa:GPA_06370 or gpa:GPA_29860

11. 7,8-Dihydroneopterin 3'-Triphosphate Acetaldehyde-Lyase (6-Carboxy-5,6,7,8-Tetrahydropterin And Triphosphate-Forming) (rxn16806_c), EC 4.1.2.50
   H2O + 7,8-Dihydroneopterin 3'-triphosphate <-> 2-amino-4-oxo-3,4,5,6,7,8-hexahydropteridine-6-carboxylate + H+ + Acetaldehyde + Triphosphate  (cytosol)
   Genes: gpa:GPA_06370 or gpa:GPA_29860